One subsystem of 1382922.3 (emmamglass/PATHGENN), a genome-scale metabolic model of Helicobacter pylori oki128: 4 reactions and 4 genes.
The model file names no subsystems; reactions are grouped by the subsystem or pathway that their identifiers have in BiGG, VMH, KEGG or MetaCyc, so a group may be only a fragment of its pathway.
Identifiers like hpy:HP1583 are KEGG genes, often of other species, which seem to stand in for this genome's matching genes.

reaction | equation | compartment | EC | gene rule | PMID
NAD-dependent threonine 4-phosphate dehydrogenase | 4-(Phosphonooxy)-threonine + NAD ⇌ 2-Amino-3-oxo-4-phosphonooxybutyrate + NADH + H+ | cytosol | 1.1.1.262 | hpy:HP1583 or rhj:HZY79_12550 | -
rxn05116 | H+ + 2-Amino-3-oxo-4-phosphonooxybutyrate → 3-Amino-2-oxopropyl phosphate + CO2 | cytosol | - | hpy:HP1583 or rhj:HZY79_12550 | -
pyridoxine 5'-phosphate synthase | 3-Amino-2-oxopropyl phosphate + 1-deoxy-D-xylulose5-phosphate → Pyridoxine phosphate + 2 H2O + Phosphate + H+ | cytosol | 2.6.99.2 | hpyd:HPOKI128_00040 | -
O-Phospho-4-hydroxy-L-threonine phospho-lyase (adding water) | H2O + 4-(Phosphonooxy)-threonine → 4-Hydroxy-L-threonine + Phosphate | cytosol | 4.2.3.1 | hpyd:HPOKI128_00570 | -

Genes: hpy:HP1583, rhj:HZY79_12550, hpyd:HPOKI128_00040, hpyd:HPOKI128_00570

Subsystem: Vitamin B6 metabolism